1-acyl-sn-glycerol-3-phosphate acyltransferase epsilon (gene AGPAT5, UniProt Q9NUQ2, HMDBP03003, locus 8p23.1); also called 1-AGP acyltransferase 5, 1-AGPAT 5, 1-acylglycerol-3-phosphate O-acyltransferase 5, LPAAT-epsilon, Lysophosphatidic acid acyltransferase epsilon (part 55 of 90)

Organism: Homo sapiens

Pathways:
Cardiolipin Biosynthesis CL(i-13:0/a-15:0/a-13:0/i-12:0) (SMP55610); Cardiolipin Biosynthesis CL(i-13:0/a-15:0/a-13:0/i-13:0) (SMP55611); Cardiolipin Biosynthesis CL(i-13:0/a-15:0/a-13:0/i-14:0) (SMP55612); Cardiolipin Biosynthesis CL(i-13:0/a-15:0/a-13:0/i-15:0) (SMP55613); Cardiolipin Biosynthesis CL(i-13:0/a-15:0/a-13:0/i-16:0) (SMP55614); Cardiolipin Biosynthesis CL(i-13:0/a-15:0/a-13:0/i-17:0) (SMP55615); Cardiolipin Biosynthesis CL(i-13:0/a-15:0/a-13:0/i-18:0) (SMP55616); Cardiolipin Biosynthesis CL(i-13:0/a-15:0/a-13:0/i-19:0) (SMP55617); Cardiolipin Biosynthesis CL(i-13:0/a-15:0/a-13:0/i-20:0) (SMP55618); Cardiolipin Biosynthesis CL(i-13:0/a-15:0/a-13:0/i-21:0) (SMP55619); Cardiolipin Biosynthesis CL(i-13:0/a-15:0/a-13:0/i-22:0) (SMP55620); Cardiolipin Biosynthesis CL(i-13:0/a-15:0/a-13:0/i-24:0) (SMP55621); Cardiolipin Biosynthesis CL(i-13:0/a-15:0/a-15:0/18:2(9Z,11Z)) (SMP55622); Cardiolipin Biosynthesis CL(i-13:0/a-15:0/a-15:0/a-13:0) (SMP55623); Cardiolipin Biosynthesis CL(i-13:0/a-15:0/a-15:0/a-15:0) (SMP55624); Cardiolipin Biosynthesis CL(i-13:0/a-15:0/a-15:0/a-17:0) (SMP55625); Cardiolipin Biosynthesis CL(i-13:0/a-15:0/a-15:0/a-21:0) (SMP55626); Cardiolipin Biosynthesis CL(i-13:0/a-15:0/a-15:0/a-25:0) (SMP55627); Cardiolipin Biosynthesis CL(i-13:0/a-15:0/a-15:0/i-12:0) (SMP55628); Cardiolipin Biosynthesis CL(i-13:0/a-15:0/a-15:0/i-13:0) (SMP55629); Cardiolipin Biosynthesis CL(i-13:0/a-15:0/a-15:0/i-14:0) (SMP55630); Cardiolipin Biosynthesis CL(i-13:0/a-15:0/a-15:0/i-15:0) (SMP55631); Cardiolipin Biosynthesis CL(i-13:0/a-15:0/a-15:0/i-16:0) (SMP55632); Cardiolipin Biosynthesis CL(i-13:0/a-15:0/a-15:0/i-17:0) (SMP55633); Cardiolipin Biosynthesis CL(i-13:0/a-15:0/a-15:0/i-18:0) (SMP55634); Cardiolipin Biosynthesis CL(i-13:0/a-15:0/a-15:0/i-19:0) (SMP55635); Cardiolipin Biosynthesis CL(i-13:0/a-15:0/a-15:0/i-20:0) (SMP55636); Cardiolipin Biosynthesis CL(i-13:0/a-15:0/a-15:0/i-21:0) (SMP55637); Cardiolipin Biosynthesis CL(i-13:0/a-15:0/a-15:0/i-22:0) (SMP55638); Cardiolipin Biosynthesis CL(i-13:0/a-15:0/a-15:0/i-24:0) (SMP55639); Cardiolipin Biosynthesis CL(i-13:0/a-15:0/a-17:0/18:2(9Z,11Z)) (SMP55640); Cardiolipin Biosynthesis CL(i-13:0/a-15:0/a-17:0/a-13:0) (SMP55641); Cardiolipin Biosynthesis CL(i-13:0/a-15:0/a-17:0/a-15:0) (SMP55642); Cardiolipin Biosynthesis CL(i-13:0/a-15:0/a-17:0/a-17:0) (SMP55643); Cardiolipin Biosynthesis CL(i-13:0/a-15:0/a-17:0/a-21:0) (SMP55644); Cardiolipin Biosynthesis CL(i-13:0/a-15:0/a-17:0/a-25:0) (SMP55645); Cardiolipin Biosynthesis CL(i-13:0/a-15:0/a-17:0/i-12:0) (SMP55646); Cardiolipin Biosynthesis CL(i-13:0/a-15:0/a-17:0/i-13:0) (SMP55647); Cardiolipin Biosynthesis CL(i-13:0/a-15:0/a-17:0/i-14:0) (SMP55648); Cardiolipin Biosynthesis CL(i-13:0/a-15:0/a-17:0/i-15:0) (SMP55649); Cardiolipin Biosynthesis CL(i-13:0/a-15:0/a-17:0/i-16:0) (SMP55650); Cardiolipin Biosynthesis CL(i-13:0/a-15:0/a-17:0/i-17:0) (SMP55651); Cardiolipin Biosynthesis CL(i-13:0/a-15:0/a-17:0/i-18:0) (SMP55652); Cardiolipin Biosynthesis CL(i-13:0/a-15:0/a-17:0/i-19:0) (SMP55653); Cardiolipin Biosynthesis CL(i-13:0/a-15:0/a-17:0/i-20:0) (SMP55654); Cardiolipin Biosynthesis CL(i-13:0/a-15:0/a-17:0/i-21:0) (SMP55655); Cardiolipin Biosynthesis CL(i-13:0/a-15:0/a-17:0/i-22:0) (SMP55656); Cardiolipin Biosynthesis CL(i-13:0/a-15:0/a-17:0/i-24:0) (SMP55657); Cardiolipin Biosynthesis CL(i-13:0/a-15:0/a-21:0/18:2(9Z,11Z)) (SMP55658); Cardiolipin Biosynthesis CL(i-13:0/a-15:0/a-21:0/a-13:0) (SMP55659); Cardiolipin Biosynthesis CL(i-13:0/a-15:0/a-21:0/a-15:0) (SMP55660); Cardiolipin Biosynthesis CL(i-13:0/a-15:0/a-21:0/a-17:0) (SMP55661); Cardiolipin Biosynthesis CL(i-13:0/a-15:0/a-21:0/a-21:0) (SMP55662); Cardiolipin Biosynthesis CL(i-13:0/a-15:0/a-21:0/a-25:0) (SMP55663); Cardiolipin Biosynthesis CL(i-13:0/a-15:0/a-21:0/i-12:0) (SMP55664); Cardiolipin Biosynthesis CL(i-13:0/a-15:0/a-21:0/i-13:0) (SMP55665); Cardiolipin Biosynthesis CL(i-13:0/a-15:0/a-21:0/i-14:0) (SMP55666); Cardiolipin Biosynthesis CL(i-13:0/a-15:0/a-21:0/i-15:0) (SMP55667); Cardiolipin Biosynthesis CL(i-13:0/a-15:0/a-21:0/i-16:0) (SMP55668); Cardiolipin Biosynthesis CL(i-13:0/a-15:0/a-21:0/i-17:0) (SMP55669); Cardiolipin Biosynthesis CL(i-13:0/a-15:0/a-21:0/i-18:0) (SMP55670); Cardiolipin Biosynthesis CL(i-13:0/a-15:0/a-21:0/i-19:0) (SMP55671); Cardiolipin Biosynthesis CL(i-13:0/a-15:0/a-21:0/i-20:0) (SMP55672); Cardiolipin Biosynthesis CL(i-13:0/a-15:0/a-21:0/i-21:0) (SMP55673); Cardiolipin Biosynthesis CL(i-13:0/a-15:0/a-21:0/i-22:0) (SMP55674); Cardiolipin Biosynthesis CL(i-13:0/a-15:0/a-21:0/i-24:0) (SMP55675); Cardiolipin Biosynthesis CL(i-13:0/a-15:0/a-25:0/18:2(9Z,11Z)) (SMP55676); Cardiolipin Biosynthesis CL(i-13:0/a-15:0/a-25:0/a-13:0) (SMP55677); Cardiolipin Biosynthesis CL(i-13:0/a-15:0/a-25:0/a-15:0) (SMP55678); Cardiolipin Biosynthesis CL(i-13:0/a-15:0/a-25:0/a-17:0) (SMP55679); Cardiolipin Biosynthesis CL(i-13:0/a-15:0/a-25:0/a-21:0) (SMP55680); Cardiolipin Biosynthesis CL(i-13:0/a-15:0/a-25:0/a-25:0) (SMP55681); Cardiolipin Biosynthesis CL(i-13:0/a-15:0/a-25:0/i-12:0) (SMP55682); Cardiolipin Biosynthesis CL(i-13:0/a-15:0/a-25:0/i-13:0) (SMP55683); Cardiolipin Biosynthesis CL(i-13:0/a-15:0/a-25:0/i-14:0) (SMP55684); Cardiolipin Biosynthesis CL(i-13:0/a-15:0/a-25:0/i-15:0) (SMP55685); Cardiolipin Biosynthesis CL(i-13:0/a-15:0/a-25:0/i-16:0) (SMP55686); Cardiolipin Biosynthesis CL(i-13:0/a-15:0/a-25:0/i-17:0) (SMP55687); Cardiolipin Biosynthesis CL(i-13:0/a-15:0/a-25:0/i-18:0) (SMP55688); Cardiolipin Biosynthesis CL(i-13:0/a-15:0/a-25:0/i-19:0) (SMP55689); Cardiolipin Biosynthesis CL(i-13:0/a-15:0/a-25:0/i-20:0) (SMP55690); Cardiolipin Biosynthesis CL(i-13:0/a-15:0/a-25:0/i-21:0) (SMP55691); Cardiolipin Biosynthesis CL(i-13:0/a-15:0/a-25:0/i-22:0) (SMP55692); Cardiolipin Biosynthesis CL(i-13:0/a-15:0/a-25:0/i-24:0) (SMP55693); Cardiolipin Biosynthesis CL(i-13:0/a-15:0/i-12:0/18:2(9Z,11Z)) (SMP55694); Cardiolipin Biosynthesis CL(i-13:0/a-15:0/i-12:0/a-13:0) (SMP55695); Cardiolipin Biosynthesis CL(i-13:0/a-15:0/i-12:0/a-15:0) (SMP55696); Cardiolipin Biosynthesis CL(i-13:0/a-15:0/i-12:0/a-17:0) (SMP55697); Cardiolipin Biosynthesis CL(i-13:0/a-15:0/i-12:0/a-21:0) (SMP55698); Cardiolipin Biosynthesis CL(i-13:0/a-15:0/i-12:0/a-25:0) (SMP55699); Cardiolipin Biosynthesis CL(i-13:0/a-15:0/i-12:0/i-12:0) (SMP55700); Cardiolipin Biosynthesis CL(i-13:0/a-15:0/i-12:0/i-13:0) (SMP55701); Cardiolipin Biosynthesis CL(i-13:0/a-15:0/i-12:0/i-14:0) (SMP55702); Cardiolipin Biosynthesis CL(i-13:0/a-15:0/i-12:0/i-15:0) (SMP55703); Cardiolipin Biosynthesis CL(i-13:0/a-15:0/i-12:0/i-16:0) (SMP55704); Cardiolipin Biosynthesis CL(i-13:0/a-15:0/i-12:0/i-17:0) (SMP55705); Cardiolipin Biosynthesis CL(i-13:0/a-15:0/i-12:0/i-18:0) (SMP55706); Cardiolipin Biosynthesis CL(i-13:0/a-15:0/i-12:0/i-19:0) (SMP55707); Cardiolipin Biosynthesis CL(i-13:0/a-15:0/i-12:0/i-20:0) (SMP55708); Cardiolipin Biosynthesis CL(i-13:0/a-15:0/i-12:0/i-21:0) (SMP55709); Cardiolipin Biosynthesis CL(i-13:0/a-15:0/i-12:0/i-22:0) (SMP55710); Cardiolipin Biosynthesis CL(i-13:0/a-15:0/i-12:0/i-24:0) (SMP55711); Cardiolipin Biosynthesis CL(i-13:0/a-15:0/i-13:0/18:2(9Z,11Z)) (SMP55712); Cardiolipin Biosynthesis CL(i-13:0/a-15:0/i-13:0/a-13:0) (SMP55713); Cardiolipin Biosynthesis CL(i-13:0/a-15:0/i-13:0/a-15:0) (SMP55714); Cardiolipin Biosynthesis CL(i-13:0/a-15:0/i-13:0/a-17:0) (SMP55715); Cardiolipin Biosynthesis CL(i-13:0/a-15:0/i-13:0/a-21:0) (SMP55716); Cardiolipin Biosynthesis CL(i-13:0/a-15:0/i-13:0/a-25:0) (SMP55717); Cardiolipin Biosynthesis CL(i-13:0/a-15:0/i-13:0/i-12:0) (SMP55718); Cardiolipin Biosynthesis CL(i-13:0/a-15:0/i-13:0/i-13:0) (SMP55719); Cardiolipin Biosynthesis CL(i-13:0/a-15:0/i-13:0/i-14:0) (SMP55720); Cardiolipin Biosynthesis CL(i-13:0/a-15:0/i-13:0/i-15:0) (SMP55721); Cardiolipin Biosynthesis CL(i-13:0/a-15:0/i-13:0/i-16:0) (SMP55722); Cardiolipin Biosynthesis CL(i-13:0/a-15:0/i-13:0/i-17:0) (SMP55723); Cardiolipin Biosynthesis CL(i-13:0/a-15:0/i-13:0/i-18:0) (SMP55724); Cardiolipin Biosynthesis CL(i-13:0/a-15:0/i-13:0/i-19:0) (SMP55725); Cardiolipin Biosynthesis CL(i-13:0/a-15:0/i-13:0/i-20:0) (SMP55726); Cardiolipin Biosynthesis CL(i-13:0/a-15:0/i-13:0/i-21:0) (SMP55727); Cardiolipin Biosynthesis CL(i-13:0/a-15:0/i-13:0/i-22:0) (SMP55728); Cardiolipin Biosynthesis CL(i-13:0/a-15:0/i-13:0/i-24:0) (SMP55729); Cardiolipin Biosynthesis CL(i-13:0/a-15:0/i-14:0/18:2(9Z,11Z)) (SMP55730); Cardiolipin Biosynthesis CL(i-13:0/a-15:0/i-14:0/a-13:0) (SMP55731); Cardiolipin Biosynthesis CL(i-13:0/a-15:0/i-14:0/a-15:0) (SMP55732); Cardiolipin Biosynthesis CL(i-13:0/a-15:0/i-14:0/a-17:0) (SMP55733); Cardiolipin Biosynthesis CL(i-13:0/a-15:0/i-14:0/a-21:0) (SMP55734); Cardiolipin Biosynthesis CL(i-13:0/a-15:0/i-14:0/a-25:0) (SMP55735); Cardiolipin Biosynthesis CL(i-13:0/a-15:0/i-14:0/i-12:0) (SMP55736); Cardiolipin Biosynthesis CL(i-13:0/a-15:0/i-14:0/i-13:0) (SMP55737); Cardiolipin Biosynthesis CL(i-13:0/a-15:0/i-14:0/i-14:0) (SMP55738); Cardiolipin Biosynthesis CL(i-13:0/a-15:0/i-14:0/i-15:0) (SMP55739); Cardiolipin Biosynthesis CL(i-13:0/a-15:0/i-14:0/i-16:0) (SMP55740); Cardiolipin Biosynthesis CL(i-13:0/a-15:0/i-14:0/i-17:0) (SMP55741); Cardiolipin Biosynthesis CL(i-13:0/a-15:0/i-14:0/i-18:0) (SMP55742); Cardiolipin Biosynthesis CL(i-13:0/a-15:0/i-14:0/i-19:0) (SMP55743); Cardiolipin Biosynthesis CL(i-13:0/a-15:0/i-14:0/i-20:0) (SMP55744); Cardiolipin Biosynthesis CL(i-13:0/a-15:0/i-14:0/i-21:0) (SMP55745); Cardiolipin Biosynthesis CL(i-13:0/a-15:0/i-14:0/i-22:0) (SMP55746); Cardiolipin Biosynthesis CL(i-13:0/a-15:0/i-14:0/i-24:0) (SMP55747); Cardiolipin Biosynthesis CL(i-13:0/a-15:0/i-15:0/18:2(9Z,11Z)) (SMP55748); Cardiolipin Biosynthesis CL(i-13:0/a-15:0/i-15:0/a-13:0) (SMP55749); Cardiolipin Biosynthesis CL(i-13:0/a-15:0/i-15:0/a-15:0) (SMP55750); Cardiolipin Biosynthesis CL(i-13:0/a-15:0/i-15:0/a-17:0) (SMP55751); Cardiolipin Biosynthesis CL(i-13:0/a-15:0/i-15:0/a-21:0) (SMP55752); Cardiolipin Biosynthesis CL(i-13:0/a-15:0/i-15:0/a-25:0) (SMP55753); Cardiolipin Biosynthesis CL(i-13:0/a-15:0/i-15:0/i-12:0) (SMP55754); Cardiolipin Biosynthesis CL(i-13:0/a-15:0/i-15:0/i-13:0) (SMP55755); Cardiolipin Biosynthesis CL(i-13:0/a-15:0/i-15:0/i-14:0) (SMP55756); Cardiolipin Biosynthesis CL(i-13:0/a-15:0/i-15:0/i-15:0) (SMP55757); Cardiolipin Biosynthesis CL(i-13:0/a-15:0/i-15:0/i-16:0) (SMP55758); Cardiolipin Biosynthesis CL(i-13:0/a-15:0/i-15:0/i-17:0) (SMP55759); Cardiolipin Biosynthesis CL(i-13:0/a-15:0/i-15:0/i-18:0) (SMP55760); Cardiolipin Biosynthesis CL(i-13:0/a-15:0/i-15:0/i-19:0) (SMP55761); Cardiolipin Biosynthesis CL(i-13:0/a-15:0/i-15:0/i-20:0) (SMP55762); Cardiolipin Biosynthesis CL(i-13:0/a-15:0/i-15:0/i-21:0) (SMP55763); Cardiolipin Biosynthesis CL(i-13:0/a-15:0/i-15:0/i-22:0) (SMP55764); Cardiolipin Biosynthesis CL(i-13:0/a-15:0/i-15:0/i-24:0) (SMP55765); Cardiolipin Biosynthesis CL(i-13:0/a-15:0/i-16:0/18:2(9Z,11Z)) (SMP55766); Cardiolipin Biosynthesis CL(i-13:0/a-15:0/i-16:0/a-13:0) (SMP55767); Cardiolipin Biosynthesis CL(i-13:0/a-15:0/i-16:0/a-15:0) (SMP55768); Cardiolipin Biosynthesis CL(i-13:0/a-15:0/i-16:0/a-17:0) (SMP55769); Cardiolipin Biosynthesis CL(i-13:0/a-15:0/i-16:0/a-21:0) (SMP55770); Cardiolipin Biosynthesis CL(i-13:0/a-15:0/i-16:0/a-25:0) (SMP55771); Cardiolipin Biosynthesis CL(i-13:0/a-15:0/i-16:0/i-12:0) (SMP55772); Cardiolipin Biosynthesis CL(i-13:0/a-15:0/i-16:0/i-13:0) (SMP55773); Cardiolipin Biosynthesis CL(i-13:0/a-15:0/i-16:0/i-14:0) (SMP55774); Cardiolipin Biosynthesis CL(i-13:0/a-15:0/i-16:0/i-15:0) (SMP55775); Cardiolipin Biosynthesis CL(i-13:0/a-15:0/i-16:0/i-16:0) (SMP55776); Cardiolipin Biosynthesis CL(i-13:0/a-15:0/i-16:0/i-17:0) (SMP55777); Cardiolipin Biosynthesis CL(i-13:0/a-15:0/i-16:0/i-18:0) (SMP55778); Cardiolipin Biosynthesis CL(i-13:0/a-15:0/i-16:0/i-19:0) (SMP55779); Cardiolipin Biosynthesis CL(i-13:0/a-15:0/i-16:0/i-20:0) (SMP55780); Cardiolipin Biosynthesis CL(i-13:0/a-15:0/i-16:0/i-21:0) (SMP55781); Cardiolipin Biosynthesis CL(i-13:0/a-15:0/i-16:0/i-22:0) (SMP55782); Cardiolipin Biosynthesis CL(i-13:0/a-15:0/i-16:0/i-24:0) (SMP55783); Cardiolipin Biosynthesis CL(i-13:0/a-15:0/i-17:0/18:2(9Z,11Z)) (SMP55784); Cardiolipin Biosynthesis CL(i-13:0/a-15:0/i-17:0/a-13:0) (SMP55785); Cardiolipin Biosynthesis CL(i-13:0/a-15:0/i-17:0/a-15:0) (SMP55786); Cardiolipin Biosynthesis CL(i-13:0/a-15:0/i-17:0/a-17:0) (SMP55787); Cardiolipin Biosynthesis CL(i-13:0/a-15:0/i-17:0/a-21:0) (SMP55788); Cardiolipin Biosynthesis CL(i-13:0/a-15:0/i-17:0/a-25:0) (SMP55789); Cardiolipin Biosynthesis CL(i-13:0/a-15:0/i-17:0/i-12:0) (SMP55790); Cardiolipin Biosynthesis CL(i-13:0/a-15:0/i-17:0/i-13:0) (SMP55791); Cardiolipin Biosynthesis CL(i-13:0/a-15:0/i-17:0/i-14:0) (SMP55792); Cardiolipin Biosynthesis CL(i-13:0/a-15:0/i-17:0/i-15:0) (SMP55793); Cardiolipin Biosynthesis CL(i-13:0/a-15:0/i-17:0/i-16:0) (SMP55794); Cardiolipin Biosynthesis CL(i-13:0/a-15:0/i-17:0/i-17:0) (SMP55795); Cardiolipin Biosynthesis CL(i-13:0/a-15:0/i-17:0/i-18:0) (SMP55796); Cardiolipin Biosynthesis CL(i-13:0/a-15:0/i-17:0/i-19:0) (SMP55797); Cardiolipin Biosynthesis CL(i-13:0/a-15:0/i-17:0/i-20:0) (SMP55798); Cardiolipin Biosynthesis CL(i-13:0/a-15:0/i-17:0/i-21:0) (SMP55799); Cardiolipin Biosynthesis CL(i-13:0/a-15:0/i-17:0/i-22:0) (SMP55800); Cardiolipin Biosynthesis CL(i-13:0/a-15:0/i-17:0/i-24:0) (SMP55801); Cardiolipin Biosynthesis CL(i-13:0/a-15:0/i-18:0/18:2(9Z,11Z)) (SMP55802); Cardiolipin Biosynthesis CL(i-13:0/a-15:0/i-18:0/a-13:0) (SMP55803); Cardiolipin Biosynthesis CL(i-13:0/a-15:0/i-18:0/a-15:0) (SMP55804); Cardiolipin Biosynthesis CL(i-13:0/a-15:0/i-18:0/a-17:0) (SMP55805); Cardiolipin Biosynthesis CL(i-13:0/a-15:0/i-18:0/a-21:0) (SMP55806); Cardiolipin Biosynthesis CL(i-13:0/a-15:0/i-18:0/a-25:0) (SMP55807); Cardiolipin Biosynthesis CL(i-13:0/a-15:0/i-18:0/i-12:0) (SMP55808); Cardiolipin Biosynthesis CL(i-13:0/a-15:0/i-18:0/i-13:0) (SMP55809); Cardiolipin Biosynthesis CL(i-13:0/a-15:0/i-18:0/i-14:0) (SMP55810); Cardiolipin Biosynthesis CL(i-13:0/a-15:0/i-18:0/i-15:0) (SMP55811); Cardiolipin Biosynthesis CL(i-13:0/a-15:0/i-18:0/i-16:0) (SMP55812); Cardiolipin Biosynthesis CL(i-13:0/a-15:0/i-18:0/i-17:0) (SMP55813); Cardiolipin Biosynthesis CL(i-13:0/a-15:0/i-18:0/i-18:0) (SMP55814); Cardiolipin Biosynthesis CL(i-13:0/a-15:0/i-18:0/i-19:0) (SMP55815); Cardiolipin Biosynthesis CL(i-13:0/a-15:0/i-18:0/i-20:0) (SMP55816); Cardiolipin Biosynthesis CL(i-13:0/a-15:0/i-18:0/i-21:0) (SMP55817); Cardiolipin Biosynthesis CL(i-13:0/a-15:0/i-18:0/i-22:0) (SMP55819); Cardiolipin Biosynthesis CL(i-13:0/a-15:0/i-18:0/i-24:0) (SMP55820); Cardiolipin Biosynthesis CL(i-13:0/a-15:0/i-19:0/18:2(9Z,11Z)) (SMP55821); Cardiolipin Biosynthesis CL(i-13:0/a-15:0/i-19:0/a-13:0) (SMP55822); Cardiolipin Biosynthesis CL(i-13:0/a-15:0/i-19:0/a-15:0) (SMP55823); Cardiolipin Biosynthesis CL(i-13:0/a-15:0/i-19:0/a-17:0) (SMP55824); Cardiolipin Biosynthesis CL(i-13:0/a-15:0/i-19:0/a-21:0) (SMP55985); Cardiolipin Biosynthesis CL(i-13:0/a-15:0/i-19:0/a-25:0) (SMP55825); Cardiolipin Biosynthesis CL(i-13:0/a-15:0/i-19:0/i-12:0) (SMP55826); Cardiolipin Biosynthesis CL(i-13:0/a-15:0/i-19:0/i-13:0) (SMP55827); Cardiolipin Biosynthesis CL(i-13:0/a-15:0/i-19:0/i-14:0) (SMP55828); Cardiolipin Biosynthesis CL(i-13:0/a-15:0/i-19:0/i-15:0) (SMP55829); Cardiolipin Biosynthesis CL(i-13:0/a-15:0/i-19:0/i-16:0) (SMP55830); Cardiolipin Biosynthesis CL(i-13:0/a-15:0/i-19:0/i-17:0) (SMP55831); Cardiolipin Biosynthesis CL(i-13:0/a-15:0/i-19:0/i-18:0) (SMP55832); Cardiolipin Biosynthesis CL(i-13:0/a-15:0/i-19:0/i-19:0) (SMP55833); Cardiolipin Biosynthesis CL(i-13:0/a-15:0/i-19:0/i-20:0) (SMP55834); Cardiolipin Biosynthesis CL(i-13:0/a-15:0/i-19:0/i-21:0) (SMP55835); Cardiolipin Biosynthesis CL(i-13:0/a-15:0/i-19:0/i-22:0) (SMP55836); Cardiolipin Biosynthesis CL(i-13:0/a-15:0/i-19:0/i-24:0) (SMP55837); Cardiolipin Biosynthesis CL(i-13:0/a-15:0/i-20:0/18:2(9Z,11Z)) (SMP55838); Cardiolipin Biosynthesis CL(i-13:0/a-15:0/i-20:0/a-13:0) (SMP55839); Cardiolipin Biosynthesis CL(i-13:0/a-15:0/i-20:0/a-15:0) (SMP55840); Cardiolipin Biosynthesis CL(i-13:0/a-15:0/i-20:0/a-17:0) (SMP55841); Cardiolipin Biosynthesis CL(i-13:0/a-15:0/i-20:0/a-21:0) (SMP55842); Cardiolipin Biosynthesis CL(i-13:0/a-15:0/i-20:0/a-25:0) (SMP55843); Cardiolipin Biosynthesis CL(i-13:0/a-15:0/i-20:0/i-12:0) (SMP55844); Cardiolipin Biosynthesis CL(i-13:0/a-15:0/i-20:0/i-13:0) (SMP55845); Cardiolipin Biosynthesis CL(i-13:0/a-15:0/i-20:0/i-14:0) (SMP55846); Cardiolipin Biosynthesis CL(i-13:0/a-15:0/i-20:0/i-15:0) (SMP55847); Cardiolipin Biosynthesis CL(i-13:0/a-15:0/i-20:0/i-16:0) (SMP55848); Cardiolipin Biosynthesis CL(i-13:0/a-15:0/i-20:0/i-17:0) (SMP55849); Cardiolipin Biosynthesis CL(i-13:0/a-15:0/i-20:0/i-18:0) (SMP55850); Cardiolipin Biosynthesis CL(i-13:0/a-15:0/i-20:0/i-19:0) (SMP55851); Cardiolipin Biosynthesis CL(i-13:0/a-15:0/i-20:0/i-20:0) (SMP55852); Cardiolipin Biosynthesis CL(i-13:0/a-15:0/i-20:0/i-21:0) (SMP55853); Cardiolipin Biosynthesis CL(i-13:0/a-15:0/i-20:0/i-22:0) (SMP55854); Cardiolipin Biosynthesis CL(i-13:0/a-15:0/i-20:0/i-24:0) (SMP55855); Cardiolipin Biosynthesis CL(i-13:0/a-15:0/i-21:0/18:2(9Z,11Z)) (SMP55856); Cardiolipin Biosynthesis CL(i-13:0/a-15:0/i-21:0/a-13:0) (SMP55857); Cardiolipin Biosynthesis CL(i-13:0/a-15:0/i-21:0/a-15:0) (SMP55858); Cardiolipin Biosynthesis CL(i-13:0/a-15:0/i-21:0/a-17:0) (SMP55859); Cardiolipin Biosynthesis CL(i-13:0/a-15:0/i-21:0/a-21:0) (SMP55860); Cardiolipin Biosynthesis CL(i-13:0/a-15:0/i-21:0/a-25:0) (SMP55861); Cardiolipin Biosynthesis CL(i-13:0/a-15:0/i-21:0/i-12:0) (SMP55862); Cardiolipin Biosynthesis CL(i-13:0/a-15:0/i-21:0/i-13:0) (SMP55863); Cardiolipin Biosynthesis CL(i-13:0/a-15:0/i-21:0/i-14:0) (SMP55864); Cardiolipin Biosynthesis CL(i-13:0/a-15:0/i-21:0/i-15:0) (SMP55865); Cardiolipin Biosynthesis CL(i-13:0/a-15:0/i-21:0/i-16:0) (SMP55866); Cardiolipin Biosynthesis CL(i-13:0/a-15:0/i-21:0/i-17:0) (SMP55867); Cardiolipin Biosynthesis CL(i-13:0/a-15:0/i-21:0/i-18:0) (SMP55868); Cardiolipin Biosynthesis CL(i-13:0/a-15:0/i-21:0/i-19:0) (SMP55869); Cardiolipin Biosynthesis CL(i-13:0/a-15:0/i-21:0/i-20:0) (SMP55870); Cardiolipin Biosynthesis CL(i-13:0/a-15:0/i-21:0/i-21:0) (SMP55871); Cardiolipin Biosynthesis CL(i-13:0/a-15:0/i-21:0/i-22:0) (SMP55872); Cardiolipin Biosynthesis CL(i-13:0/a-15:0/i-21:0/i-24:0) (SMP55873); Cardiolipin Biosynthesis CL(i-13:0/a-15:0/i-22:0/18:2(9Z,11Z)) (SMP55874); Cardiolipin Biosynthesis CL(i-13:0/a-15:0/i-22:0/a-13:0) (SMP55875); Cardiolipin Biosynthesis CL(i-13:0/a-15:0/i-22:0/a-15:0) (SMP55876); Cardiolipin Biosynthesis CL(i-13:0/a-15:0/i-22:0/a-17:0) (SMP55877); Cardiolipin Biosynthesis CL(i-13:0/a-15:0/i-22:0/a-21:0) (SMP55878); Cardiolipin Biosynthesis CL(i-13:0/a-15:0/i-22:0/a-25:0) (SMP55879); Cardiolipin Biosynthesis CL(i-13:0/a-15:0/i-22:0/i-12:0) (SMP55880); Cardiolipin Biosynthesis CL(i-13:0/a-15:0/i-22:0/i-13:0) (SMP55881); Cardiolipin Biosynthesis CL(i-13:0/a-15:0/i-22:0/i-15:0) (SMP55882); Cardiolipin Biosynthesis CL(i-13:0/a-15:0/i-22:0/i-16:0) (SMP55883); Cardiolipin Biosynthesis CL(i-13:0/a-15:0/i-22:0/i-17:0) (SMP55884); Cardiolipin Biosynthesis CL(i-13:0/a-15:0/i-22:0/i-18:0) (SMP55885); Cardiolipin Biosynthesis CL(i-13:0/a-15:0/i-22:0/i-19:0) (SMP55986); Cardiolipin Biosynthesis CL(i-13:0/a-15:0/i-22:0/i-20:0) (SMP55886); Cardiolipin Biosynthesis CL(i-13:0/a-15:0/i-22:0/i-21:0) (SMP55887); Cardiolipin Biosynthesis CL(i-13:0/a-15:0/i-22:0/i-22:0) (SMP55888); Cardiolipin Biosynthesis CL(i-13:0/a-15:0/i-22:0/i-24:0) (SMP55889); Cardiolipin Biosynthesis CL(i-13:0/a-15:0/i-24:0/18:2(9Z,11Z)) (SMP55890); Cardiolipin Biosynthesis CL(i-13:0/a-15:0/i-24:0/a-13:0) (SMP55891); Cardiolipin Biosynthesis CL(i-13:0/a-15:0/i-24:0/a-15:0) (SMP55892); Cardiolipin Biosynthesis CL(i-13:0/a-15:0/i-24:0/a-17:0) (SMP55893); Cardiolipin Biosynthesis CL(i-13:0/a-15:0/i-24:0/a-21:0) (SMP55894); Cardiolipin Biosynthesis CL(i-13:0/a-15:0/i-24:0/a-25:0) (SMP55895); Cardiolipin Biosynthesis CL(i-13:0/a-15:0/i-24:0/i-12:0) (SMP55896); Cardiolipin Biosynthesis CL(i-13:0/a-15:0/i-24:0/i-13:0) (SMP55897); Cardiolipin Biosynthesis CL(i-13:0/a-15:0/i-24:0/i-14:0) (SMP55898); Cardiolipin Biosynthesis CL(i-13:0/a-15:0/i-24:0/i-15:0) (SMP55899); Cardiolipin Biosynthesis CL(i-13:0/a-15:0/i-24:0/i-16:0) (SMP55900); Cardiolipin Biosynthesis CL(i-13:0/a-15:0/i-24:0/i-17:0) (SMP55901); Cardiolipin Biosynthesis CL(i-13:0/a-15:0/i-24:0/i-18:0) (SMP55902); Cardiolipin Biosynthesis CL(i-13:0/a-15:0/i-24:0/i-19:0) (SMP55903); Cardiolipin Biosynthesis CL(i-13:0/a-15:0/i-24:0/i-20:0) (SMP55904); Cardiolipin Biosynthesis CL(i-13:0/a-15:0/i-24:0/i-21:0) (SMP55905); Cardiolipin Biosynthesis CL(i-13:0/a-15:0/i-24:0/i-22:0) (SMP55906); Cardiolipin Biosynthesis CL(i-13:0/a-15:0/i-24:0/i-24:0) (SMP55907); Cardiolipin Biosynthesis CL(i-13:0/a-17:0/18:2(9Z,11Z)/18:2(9Z,11Z)) (SMP55908); Cardiolipin Biosynthesis CL(i-13:0/a-17:0/18:2(9Z,11Z)/a-13:0) (SMP55909); Cardiolipin Biosynthesis CL(i-13:0/a-17:0/18:2(9Z,11Z)/a-15:0) (SMP55910); Cardiolipin Biosynthesis CL(i-13:0/a-17:0/18:2(9Z,11Z)/a-17:0) (SMP55911); Cardiolipin Biosynthesis CL(i-13:0/a-17:0/18:2(9Z,11Z)/a-21:0) (SMP55912); Cardiolipin Biosynthesis CL(i-13:0/a-17:0/18:2(9Z,11Z)/a-25:0) (SMP55913); Cardiolipin Biosynthesis CL(i-13:0/a-17:0/18:2(9Z,11Z)/i-12:0) (SMP55914); Cardiolipin Biosynthesis CL(i-13:0/a-17:0/18:2(9Z,11Z)/i-13:0) (SMP55915); Cardiolipin Biosynthesis CL(i-13:0/a-17:0/18:2(9Z,11Z)/i-14:0) (SMP55916); Cardiolipin Biosynthesis CL(i-13:0/a-17:0/18:2(9Z,11Z)/i-15:0) (SMP55917); Cardiolipin Biosynthesis CL(i-13:0/a-17:0/18:2(9Z,11Z)/i-16:0) (SMP55918); Cardiolipin Biosynthesis CL(i-13:0/a-17:0/18:2(9Z,11Z)/i-17:0) (SMP55919); Cardiolipin Biosynthesis CL(i-13:0/a-17:0/18:2(9Z,11Z)/i-18:0) (SMP55920); Cardiolipin Biosynthesis CL(i-13:0/a-17:0/18:2(9Z,11Z)/i-19:0) (SMP55921); Cardiolipin Biosynthesis CL(i-13:0/a-17:0/18:2(9Z,11Z)/i-20:0) (SMP55922); Cardiolipin Biosynthesis CL(i-13:0/a-17:0/18:2(9Z,11Z)/i-21:0) (SMP55923); Cardiolipin Biosynthesis CL(i-13:0/a-17:0/18:2(9Z,11Z)/i-22:0) (SMP55924); Cardiolipin Biosynthesis CL(i-13:0/a-17:0/18:2(9Z,11Z)/i-24:0) (SMP55925); Cardiolipin Biosynthesis CL(i-13:0/a-17:0/a-13:0/18:2(9Z,11Z)) (SMP55926); Cardiolipin Biosynthesis CL(i-13:0/a-17:0/a-13:0/a-13:0) (SMP55927); Cardiolipin Biosynthesis CL(i-13:0/a-17:0/a-13:0/a-15:0) (SMP55928)